Path2Models BMID000000141520: Sphingolipid metabolism
Organism: Moraxella catarrhalis (strain RH4)
2 reactions and 1 gene.
The model assigns no subsystems; reactions are grouped by the KEGG pathway of their KEGG reaction, so a group may be only a fragment of its pathway. Arrows are two-way because the pipeline did not curate directions.

- N-acylsphingosine + a 1,2-diacyl-sn-glycero-3-phosphocholine <=> N-acyl-sphingosylphosphocholine + 1,2-diacyl-sn-glycerol in the intracellular. ceramide:phosphatidylcholine cholinephosphotransferase (EC 2.7.8.27, 2.7.8.3), no gene assigned. KEGG R08969.
- H2O + N-acyl-sphingosylphosphocholine <=> H(+) + N-acylsphingosine + choline phosphate in the intracellular. Sphingomyelin cholinephosphohydrolase (EC 3.1.4.12, 3.1.4.3), encoded by MetaCyc_GHBK_1777_MONOMER. KEGG R02541.